One subsystem of Carnobacterium_maltaromaticum_A35_bc79_testmultiplegenomes (TheMEMOLab/SalmonMicrobialGenomeAtlas_SMGA), a genome-scale metabolic model of Carnobacterium maltaromaticum: 7 reactions and 16 genes.
The model file names no subsystems; reactions are grouped by the subsystem or pathway that their identifiers have in BiGG, VMH, KEGG or MetaCyc, so a group may be only a fragment of its pathway.

reaction | equation | compartment | EC | gene rule | PMID
sn Glycero 3 phosphocholine glycerophosphohydrolase | H2O + Sn-Glycero-3-phosphocholine -> H+ + Glycerol 3-phosphate + Choline | cytosol | 3.1.4.2, 3.1.4.46 | Carnobacterium_maltaromaticum_A35_bc79__testmultiplegenomes.RAST.CDS.2425 or Carnobacterium_maltaromaticum_A35_bc79__testmultiplegenomes.RAST.CDS.3629 or Carnobacterium_maltaromaticum_A35_bc79__testmultiplegenomes.RAST.CDS.805 or Carnobacterium_maltaromaticum_A35_bc79__testmultiplegenomes.RAST.CDS.3628 or Carnobacterium_maltaromaticum_A35_bc79__testmultiplegenomes.RAST.CDS.3630 or Carnobacterium_maltaromaticum_A35_bc79__testmultiplegenomes.RAST.CDS.2008 or Carnobacterium_maltaromaticum_A35_bc79__testmultiplegenomes.RAST.CDS.2009 | -
sn Glycerol 3 phosphate NAD plus 2 oxidoreductase | NAD+ + Glycerol 3-phosphate <-> H+ + NADH + Dihydroxyacetone phosphate | cytosol | 1.1.1.8, 1.1.1.94 | Carnobacterium_maltaromaticum_A35_bc79__testmultiplegenomes.RAST.CDS.3102 | -
sn Glycerol 3 phosphate NADP plus 2 oxidoreductase | NADP+ + Glycerol 3-phosphate <-> H+ + NADPH + Dihydroxyacetone phosphate | cytosol | 1.1.1.94 | Carnobacterium_maltaromaticum_A35_bc79__testmultiplegenomes.RAST.CDS.3102 | -
sn Glycerol 3 phosphate acceptor 2 oxidoreductase | H+ + FAD + Glycerol 3-phosphate <-> Dihydroxyacetone phosphate + FADH2 | cytosol | 1.1.5.3, 1.1.99.5 | Carnobacterium_maltaromaticum_A35_bc79__testmultiplegenomes.RAST.CDS.1278 | -
sn Glycerol 3 phosphate oxygen 2 oxidoreductase | O2 + Glycerol 3-phosphate -> Hydrogen peroxide + Dihydroxyacetone phosphate | cytosol | 1.1.3.21 | Carnobacterium_maltaromaticum_A35_bc79__testmultiplegenomes.RAST.CDS.76 or Carnobacterium_maltaromaticum_A35_bc79__testmultiplegenomes.RAST.CDS.77 | -
sn Glycero 3 phosphoethanolamine glycerophosphohydrolase | H2O + Sn-Glycero-3-phosphoethanolamine -> H+ + Ethanolamine + Glycerol 3-phosphate | cytosol | 3.1.4.2, 3.1.4.46 | Carnobacterium_maltaromaticum_A35_bc79__testmultiplegenomes.RAST.CDS.3630 or Carnobacterium_maltaromaticum_A35_bc79__testmultiplegenomes.RAST.CDS.2008 or Carnobacterium_maltaromaticum_A35_bc79__testmultiplegenomes.RAST.CDS.2009 or Carnobacterium_maltaromaticum_A35_bc79__testmultiplegenomes.RAST.CDS.2425 or Carnobacterium_maltaromaticum_A35_bc79__testmultiplegenomes.RAST.CDS.3629 or Carnobacterium_maltaromaticum_A35_bc79__testmultiplegenomes.RAST.CDS.805 or Carnobacterium_maltaromaticum_A35_bc79__testmultiplegenomes.RAST.CDS.3628 | -
ethanolamine ammonia lyase acetaldehyde forming | Ethanolamine -> Ammonium + Acetaldehyde | cytosol | 4.3.1.7 | (Carnobacterium_maltaromaticum_A35_bc79__testmultiplegenomes.RAST.CDS.532 or Carnobacterium_maltaromaticum_A35_bc79__testmultiplegenomes.RAST.CDS.533) or Carnobacterium_maltaromaticum_A35_bc79__testmultiplegenomes.RAST.CDS.531 or (Carnobacterium_maltaromaticum_A35_bc79__testmultiplegenomes.RAST.CDS.529 or Carnobacterium_maltaromaticum_A35_bc79__testmultiplegenomes.RAST.CDS.530) | -

Subsystem: Glycerophospholipid metabolism